One subsystem of gapseq_com (YunliEricHsieh/IMIC), a genome-scale metabolic model of an organism or community that the file does not name: 8 reactions and 13 genes.
The model file names no subsystems; reactions are grouped by the subsystem or pathway that their identifiers have in BiGG, VMH, KEGG or MetaCyc, so a group may be only a fragment of its pathway.

1. D-O-Phosphoserine phosphohydrolase
   D-O-Phosphoserine-c0 + H2O-c0 -> D-Serine-c0 + Phosphate-c0  (c 8)
   Genes: HLX50_08060

2. O-phospho-L-serine phosphohydrolase
   phosphoserine-c0 + H2O-c0 -> L-Serine-c0 + Phosphate-c0  (c 8)
   Genes: HLX50_05355 or HLX50_09775 or HLX50_10420 or HLX50_18945 or HLX50_19225

3. 3-Phospho-D-glycerate:NAD+ 2-oxidoreductase
   3-Phosphoglycerate-c0 + NAD-c0 -> H+-c0 + NADH-c0 + 3-Phosphonooxypyruvate-c0  (c 8)
   Genes: HLX50_04320

4. 3-Phospho-D-glycerate:NAD+ 2-oxidoreductase
   H+-c0 + NADH-c0 + 3-Phosphonooxypyruvate-c0 -> 3-Phosphoglycerate-c0 + NAD-c0  (c 8)
   Genes: HLX50_08620 or HLX50_09440

5. 3-Phosphoserine:2-oxoglutarate aminotransferase
   3-Phosphonooxypyruvate-c0 + L-Glutamate-c0 -> phosphoserine-c0 + 2-Oxoglutarate-c0  (c 8)
   Genes: HLX50_09400

6. 3-Phosphoserine:2-oxoglutarate aminotransferase
   phosphoserine-c0 + 2-Oxoglutarate-c0 -> 3-Phosphonooxypyruvate-c0 + L-Glutamate-c0  (c 8)
   Genes: HLX50_09775 or HLX50_11705 or HLX50_18945

7. O-Phospho-4-hydroxy-L-threonine:2-oxoglutarate aminotransferase
   2-Oxo-3-hydroxy-4-phosphobutanoate-c0 + L-Glutamate-c0 -> 2-Oxoglutarate-c0 + 4-(Phosphonooxy)-threonine-c0  (c 8)
   Genes: HLX50_05355 or HLX50_07855 or HLX50_09775 or HLX50_10420 or HLX50_18945 or HLX50_19225

8. O-Phospho-4-hydroxy-L-threonine:2-oxoglutarate aminotransferase
   2-Oxoglutarate-c0 + 4-(Phosphonooxy)-threonine-c0 -> 2-Oxo-3-hydroxy-4-phosphobutanoate-c0 + L-Glutamate-c0  (c 8)
   Genes: HLX50_22555

Genes: HLX50_05355, HLX50_09775, HLX50_10420, HLX50_18945, HLX50_19225, HLX50_04320, HLX50_08060, HLX50_11705, HLX50_22555, HLX50_08620, HLX50_09440, HLX50_09400, HLX50_07855

Subsystem: L-serine biosynthesis I